Pathway: Carbon metabolism - Collimonas pratensis
KEGG pathway cpra01200
Organism: Collimonas pratensis (Prokaryotes > Bacteria > Betaproteobacteria > Collimonas)
Genes are placed on KEGG's reference pathway by orthology. The organism may not use every step.
Class: Pathway map

Carbon metabolism is the most basic aspect of life. This map presents an overall view of central carbon metabolism, where the number of carbons is shown for each compound denoted by a circle, excluding a cofactor (CoA, CoM, THF, or THMPT) that is replaced by an asterisk. The map contains carbon utilization pathways of glycolysis (map00010), pentose phosphate pathway (map00030), and citrate cycle (map00020), and six known carbon fixation pathways (map00710 and map00720) as well as some pathways of methane metabolism (map00680). The six carbon fixation pathways are: (1) reductive pentose phosphate cycle (Calvin cycle) in plants and cyanobacteria that perform oxygenic photosynthesis, (2) reductive citrate cycle in photosynthetic green sulfur bacteria and some chemolithoautotrophs, (3) 3-hydroxypropionate bi-cycle in photosynthetic green nonsulfur bacteria, two variants of 4-hydroxybutyrate pathways in Crenarchaeota called (4) hydroxypropionate-hydroxybutyrate cycle and (5) dicarboxylate-hydroxybutyrate cycle, and (6) reductive acetyl-CoA pathway in methanogenic bacteria.

## Pentose phosphate pathway (Pentose phosphate cycle) (module M00004, complete in this genome)
Step 1: beta-D-Glucose 6-phosphate => D-Glucono-1,5-lactone 6-phosphate. beta-D-Glucose 6-phosphate + NADP+ <=> D-Glucono-1,5-lactone 6-phosphate + NADPH + H+ (R02736, EC 1.1.1.363, 1.1.1.49). Catalysed by glucose-6-phosphate 1-dehydrogenase: zwf (CPter91_2553), zwf (CPter91_3522), zwf (CPter91_3529). Alternatively: beta-D-Glucose 6-phosphate + NAD+ <=> D-Glucono-1,5-lactone 6-phosphate + NADH + H+ (R10907, EC 1.1.1.363). Catalysed by glucose-6-phosphate 1-dehydrogenase: zwf.
Step 2: D-Glucono-1,5-lactone 6-phosphate => 6-Phospho-D-gluconate. D-Glucono-1,5-lactone 6-phosphate + H2O <=> 6-Phospho-D-gluconate (R02035, EC 3.1.1.31). Catalysed by 6-phosphogluconolactonase: CPter91_1044.
Step 3: 6-Phospho-D-gluconate => D-Ribulose 5-phosphate. 6-Phospho-D-gluconate + NADP+ <=> D-Ribulose 5-phosphate + CO2 + NADPH + H+ (R01528, EC 1.1.1.44). Catalysed by 6-phosphogluconate dehydrogenase: gnd (CPter91_2222). Alternatively: 6-Phospho-D-gluconate + NAD+ <=> D-Ribulose 5-phosphate + CO2 + NADH + H+ (R10221, EC 1.1.1.343). Catalysed by 6-phosphogluconate dehydrogenase: gnd.
Step 4: D-Ribulose 5-phosphate <=> D-Xylulose 5-phosphate (R01529, EC 5.1.3.1). Catalysed by ribulose-phosphate 3-epimerase: rpe (CPter91_0814).
Step 5: From the product of step 3: D-Ribulose 5-phosphate <=> D-Ribose 5-phosphate. D-Ribose 5-phosphate <=> D-Ribulose 5-phosphate (R01056, EC 5.3.1.6). Catalysed by ribose 5-phosphate isomerase A: rpiA (CPter91_3732).
Step 6: D-Ribose 5-phosphate + D-Xylulose 5-phosphate <=> Sedoheptulose 7-phosphate + D-Glyceraldehyde 3-phosphate. Sedoheptulose 7-phosphate + D-Glyceraldehyde 3-phosphate <=> D-Ribose 5-phosphate + D-Xylulose 5-phosphate (R01641, EC 2.2.1.1). Catalysed by transketolase: tkt (CPter91_1217), tkt (CPter91_2225).
Step 7: Sedoheptulose 7-phosphate + D-Glyceraldehyde 3-phosphate <=> D-Erythrose 4-phosphate + D-Fructose 6-phosphate (R08575, EC 2.2.1.2). Catalysed by transaldolase: tal (CPter91_1602), tal (CPter91_3534).
Step 8: D-Erythrose 4-phosphate + D-Xylulose 5-phosphate <=> D-Fructose 6-phosphate + D-Glyceraldehyde 3-phosphate. D-Fructose 6-phosphate + D-Glyceraldehyde 3-phosphate <=> D-Erythrose 4-phosphate + D-Xylulose 5-phosphate (R01067, EC 2.2.1.1). Catalysed by transketolase: tkt.
Step 9: D-Fructose 6-phosphate <=> alpha-D-Glucose 6-phosphate. alpha-D-Glucose 6-phosphate <=> D-Fructose 6-phosphate (R13199, EC 5.3.1.9). Catalysed by glucose-6-phosphate isomerase: CPter91_3521.
Step 10: alpha-D-Glucose 6-phosphate <=> beta-D-Glucose 6-phosphate (R02739, EC 5.3.1.9). Catalysed by glucose-6-phosphate isomerase: CPter91_3521.

## Glycolysis (Embden-Meyerhof pathway), glucose => pyruvate (module M00001, complete in this genome)
Step 1: alpha-D-Glucose => alpha-D-Glucose 6-phosphate. ATP + alpha-D-Glucose <=> ADP + alpha-D-Glucose 6-phosphate (R01786, EC 2.7.1.2). Catalysed by glucokinase: glk (CPter91_3528).
Step 2: alpha-D-Glucose 6-phosphate <=> D-Fructose 6-phosphate. Reaction R13199 (CPter91_3521), as in step 9 of module M00004.
Step 3: D-Fructose 6-phosphate => D-Fructose 1,6-bisphosphate. ATP + D-Fructose 6-phosphate <=> ADP + D-Fructose 1,6-bisphosphate (R00756, EC 2.7.1.11). Catalysed by ATP-dependent phosphofructokinase / diphosphate-dependent phosphofructokinase: CPter91_3321.
Step 4: D-Fructose 1,6-bisphosphate <=> Glycerone phosphate + D-Glyceraldehyde 3-phosphate (R01068, EC 4.1.2.13). Catalysed by fructose-bisphosphate aldolase, class I: fbab (CPter91_3322); fructose-bisphosphate aldolase, class II: fba (CPter91_4642).
Step 5: Glycerone phosphate <=> D-Glyceraldehyde 3-phosphate. D-Glyceraldehyde 3-phosphate <=> Glycerone phosphate (R01015, EC 5.3.1.1). Catalysed by triosephosphate isomerase (TIM): tpiA (CPter91_2078).
Step 6: D-Glyceraldehyde 3-phosphate <=> 3-Phospho-D-glyceroyl phosphate. D-Glyceraldehyde 3-phosphate + Orthophosphate + NAD+ <=> 3-Phospho-D-glyceroyl phosphate + NADH + H+ (R01061, EC 1.2.1.12). Catalysed by glyceraldehyde 3-phosphate dehydrogenase (phosphorylating): gap (CPter91_1219).
Step 7: 3-Phospho-D-glyceroyl phosphate <=> 3-Phospho-D-glycerate. ATP + 3-Phospho-D-glycerate <=> ADP + 3-Phospho-D-glyceroyl phosphate (R01512, EC 2.7.2.3). Catalysed by phosphoglycerate kinase: CPter91_4646.
Step 8: 3-Phospho-D-glycerate <=> 2-Phospho-D-glycerate. 2-Phospho-D-glycerate <=> 3-Phospho-D-glycerate (R01518, EC 5.4.2.11). Catalysed by 2,3-bisphosphoglycerate-dependent phosphoglycerate mutase: gpmA (CPter91_5052); 2,3-bisphosphoglycerate-dependent phosphoglycerate mutase: CPter91_4929.
Step 9: 2-Phospho-D-glycerate <=> Phosphoenolpyruvate. 2-Phospho-D-glycerate <=> Phosphoenolpyruvate + H2O (R00658, EC 4.2.1.11). Catalysed by enolase 1/2/3: eno (CPter91_3790).
Step 10: Phosphoenolpyruvate => Pyruvate. ATP + Pyruvate <=> ADP + Phosphoenolpyruvate (R00200, EC 2.7.1.40). Catalysed by pyruvate kinase: pyk (CPter91_4283), pyk (CPter91_4644).

## Citrate cycle (TCA cycle, Krebs cycle) (module M00009, complete in this genome)
Step 1: Acetyl-CoA + Oxaloacetate <=> Citrate. Citrate + CoA <=> Acetyl-CoA + H2O + Oxaloacetate (R00351, EC 2.3.3.1, 2.3.3.5). Catalysed by citrate synthase: gltA (CPter91_2292), CPter91_3864; 2-methylcitrate synthase: CPter91_4111.
Step 2: Citrate => Isocitrate. Citrate <=> cis-Aconitate + H2O (R01325, EC 4.2.1.3). Catalysed by aconitate hydratase: acnA (CPter91_2281). Then: Isocitrate <=> cis-Aconitate + H2O (R01900, EC 4.2.1.3). Catalysed by aconitate hydratase: acnA. Alternatively: Citrate <=> Isocitrate (R01324, EC 4.2.1.3). Catalysed by aconitate hydratase: acnA.
Step 3: Isocitrate => 2-Oxoglutarate. Isocitrate + NADP+ <=> Oxalosuccinate + NADPH + H+ (R01899, EC 1.1.1.42). Catalysed by isocitrate dehydrogenase: icd (CPter91_1201), CPter91_1692. Then: Oxalosuccinate <=> 2-Oxoglutarate + CO2 (R00268, EC 1.1.1.42). Catalysed by isocitrate dehydrogenase: icd, CPter91_1692. Alternatively: Isocitrate + NADP+ <=> 2-Oxoglutarate + CO2 + NADPH + H+ (R00267, EC 1.1.1.42). Catalysed by isocitrate dehydrogenase: icd, CPter91_1692.
Step 4: 2-Oxoglutarate + Enzyme N6-(lipoyl)lysine => [Dihydrolipoyllysine-residue succinyltransferase] S-succinyldihydrolipoyllysine. 2-Oxoglutarate + Thiamin diphosphate <=> 3-Carboxy-1-hydroxypropyl-ThPP + CO2 (R00621, EC 1.2.4.2). Catalysed by 2-oxoglutarate dehydrogenase E1 component: sucA (CPter91_2293). Then: 3-Carboxy-1-hydroxypropyl-ThPP + Enzyme N6-(lipoyl)lysine <=> [Dihydrolipoyllysine-residue succinyltransferase] S-succinyldihydrolipoyllysine + Thiamin diphosphate (R03316, EC 1.2.4.2). Catalysed by 2-oxoglutarate dehydrogenase E1 component: sucA. Alternatively: 2-Oxoglutarate + Enzyme N6-(lipoyl)lysine <=> [Dihydrolipoyllysine-residue succinyltransferase] S-succinyldihydrolipoyllysine + CO2 (R01700, EC 1.2.4.2). Catalysed by 2-oxoglutarate dehydrogenase E1 component: sucA.
Step 5: [Dihydrolipoyllysine-residue succinyltransferase] S-succinyldihydrolipoyllysine => Succinyl-CoA + Enzyme N6-(dihydrolipoyl)lysine. Succinyl-CoA + Enzyme N6-(dihydrolipoyl)lysine <=> CoA + [Dihydrolipoyllysine-residue succinyltransferase] S-succinyldihydrolipoyllysine (R02570, EC 2.3.1.61). Catalysed by 2-oxoglutarate dehydrogenase E2 component (dihydrolipoamide succinyltransferase): sucB (CPter91_2295).
Step 6: Enzyme N6-(dihydrolipoyl)lysine => Enzyme N6-(lipoyl)lysine. Enzyme N6-(dihydrolipoyl)lysine + NAD+ <=> Enzyme N6-(lipoyl)lysine + NADH + H+ (R07618, EC 1.8.1.4). Catalysed by dihydrolipoyl dehydrogenase: lpdA (CPter91_2296), lpdA (CPter91_4383).
Step 7: Succinyl-CoA <=> Succinate. ATP + Succinate + CoA <=> ADP + Orthophosphate + Succinyl-CoA (R00405, EC 6.2.1.5). Catalysed by succinyl-CoA synthetase alpha subunit: sucD (CPter91_4658); succinyl-CoA synthetase beta subunit: sucC (CPter91_4659).
Step 8: Succinate <=> Fumarate. Quinone + Succinate <=> Hydroquinone + Fumarate (R02164, EC 1.3.5.1). Catalysed by succinate dehydrogenase flavoprotein subunit: sdhA (CPter91_2289); succinate dehydrogenase iron-sulfur subunit: CPter91_2290; succinate dehydrogenase cytochrome b subunit: sdhC (CPter91_2287); succinate dehydrogenase membrane anchor subunit: sdhD (CPter91_2288).
Step 9: Fumarate <=> (S)-Malate. (S)-Malate <=> Fumarate + H2O (R01082, EC 4.2.1.2). Catalysed by fumarate hydratase, class I: CPter91_4122; fumarate hydratase, class II: fumC (CPter91_3904).
Step 10: (S)-Malate => Oxaloacetate. (S)-Malate + NAD+ <=> Oxaloacetate + NADH + H+ (R00342, EC 1.1.1.37). Catalysed by malate dehydrogenase: mdh (CPter91_2284). Alternatively: (S)-Malate + Quinone <=> Oxaloacetate + Hydroquinone (R00361, EC 1.1.5.4). Catalysed by malate dehydrogenase (quinone): mqo (CPter91_2718).

## Methylcitrate cycle (module M00982, complete in this genome)
Step 1: Oxaloacetate + Propanoyl-CoA <=> 2-Methylcitrate. 2-Methylcitrate + CoA <=> Propanoyl-CoA + Oxaloacetate + H2O (R00931, EC 2.3.3.5). Catalysed by 2-methylcitrate synthase: CPter91_4111.
Step 2: 2-Methylcitrate => 2-Methyl-trans-aconitate. 2-Methylcitrate <=> 2-Methyl-trans-aconitate + H2O (R11263, EC 4.2.1.117). Catalysed by 2-methylcitrate dehydratase (2-methyl-trans-aconitate forming): acnD (CPter91_4110).
Step 3: 2-Methyl-trans-aconitate <=> (Z)-But-2-ene-1,2,3-tricarboxylate (R11264, EC 5.3.3.-). Catalysed by 2-methylaconitate isomerase: CPter91_4109.
  Alternative to steps 2-3: 2-Methylcitrate => (Z)-But-2-ene-1,2,3-tricarboxylate. 2-Methylcitrate <=> (Z)-But-2-ene-1,2,3-tricarboxylate + H2O (R04424, EC 4.2.1.79). Catalysed by 2-methylcitrate dehydratase: prpD (CPter91_4355).
Step 4: (Z)-But-2-ene-1,2,3-tricarboxylate <=> (2S,3R)-3-Hydroxybutane-1,2,3-tricarboxylate. (2S,3R)-3-Hydroxybutane-1,2,3-tricarboxylate <=> (Z)-But-2-ene-1,2,3-tricarboxylate + H2O (R04425, EC 4.2.1.99). Catalysed by aconitate hydratase A / 2-methylisocitrate dehydratase: acnA.
Step 5: (2S,3R)-3-Hydroxybutane-1,2,3-tricarboxylate <=> Succinate. (2S,3R)-3-Hydroxybutane-1,2,3-tricarboxylate <=> Pyruvate + Succinate (R00409, EC 4.1.3.30). Catalysed by isocitrate/methylisocitrate lyase: aceA (CPter91_2036); methylisocitrate lyase: prpB (CPter91_4112).
Step 6: Succinate <=> Fumarate. Reaction R02164 (sdhA, CPter91_2290, sdhC, sdhD), as in step 8 of module M00009.
Step 7: Fumarate <=> (S)-Malate. Reaction R01082 (CPter91_4122, fumC), as in step 9 of module M00009.
Step 8: (S)-Malate => Oxaloacetate. Reaction R00342 (mdh), as in step 10 of module M00009. Alternatively: Reaction R00361 (mqo), as in step 10 of module M00009.

## Glyoxylate cycle (module M00012, complete in this genome)
Step 1: Acetyl-CoA + Oxaloacetate <=> Citrate. Reaction R00351 (gltA, CPter91_3864, CPter91_4111), as in step 1 of module M00009.
Step 2: Citrate => cis-Aconitate. Reaction R01325 (acnA), as in step 2 of module M00009.
Step 3: cis-Aconitate => Isocitrate. Reaction R01900 (acnA), as in step 2 of module M00009.
Step 4: Isocitrate => Glyoxylate. Isocitrate <=> Succinate + Glyoxylate (R00479, EC 4.1.3.1). Catalysed by isocitrate/methylisocitrate lyase: aceA.
Step 5: Acetyl-CoA + Glyoxylate <=> (S)-Malate. (S)-Malate + CoA <=> Acetyl-CoA + H2O + Glyoxylate (R00472, EC 2.3.3.9). Catalysed by malate synthase: aceB (CPter91_3152).
Step 6: (S)-Malate <=> Oxaloacetate. Reaction R00342 (mdh), as in step 10 of module M00009.

## Entner-Doudoroff pathway, glucose-6P => glyceraldehyde-3P + pyruvate (module M00008, complete in this genome)
Step 1: beta-D-Glucose 6-phosphate => D-Glucono-1,5-lactone 6-phosphate. Reaction R02736 (zwf), as in step 1 of module M00004.
Step 2: D-Glucono-1,5-lactone 6-phosphate => 6-Phospho-D-gluconate. Reaction R02035 (CPter91_1044), as in step 2 of module M00004.
Step 3: 6-Phospho-D-gluconate => 2-Dehydro-3-deoxy-6-phospho-D-gluconate. 6-Phospho-D-gluconate <=> 2-Dehydro-3-deoxy-6-phospho-D-gluconate + H2O (R02036, EC 4.2.1.12). Catalysed by phosphogluconate dehydratase: edd (CPter91_3520).
Step 4: 2-Dehydro-3-deoxy-6-phospho-D-gluconate <=> D-Glyceraldehyde 3-phosphate + Pyruvate (R05605, EC 4.1.2.14). Catalysed by 2-dehydro-3-deoxyphosphogluconate aldolase / (4S)-4-hydroxy-2-oxoglutarate aldolase: eda (CPter91_3519).

## Glycine cleavage system (module M00621, complete in this genome)
Step 1: Glycine + Lipoylprotein <=> [Protein]-S8-aminomethyldihydrolipoyllysine + CO2 (R03425, EC 1.4.4.2). Catalysed by glycine cleavage system P protein (glycine dehydrogenase): gcvP (CPter91_2615).
Step 2: [Protein]-S8-aminomethyldihydrolipoyllysine + Tetrahydrofolate <=> Dihydrolipoylprotein + 5,10-Methylenetetrahydrofolate + Ammonia (R04125, EC 2.1.2.10). Catalysed by glycine cleavage system T protein (aminomethyltransferase): gcvT (CPter91_2616).
Step 3: Dihydrolipoylprotein => Lipoylprotein. Dihydrolipoylprotein + NAD+ <=> Lipoylprotein + NADH + H+ (R03815, EC 1.8.1.4). Catalysed by dihydrolipoyl dehydrogenase: lpdA.
Step 4: From the substrate of step 2: Glycine + Tetrahydrofolate => Ammonia + 5,10-Methylenetetrahydrofolate. Glycine + Tetrahydrofolate + NAD+ <=> 5,10-Methylenetetrahydrofolate + Ammonia + CO2 + NADH + H+ (R01221, EC 1.4.1.27). Catalysed by glycine cleavage system P protein (glycine dehydrogenase): gcvP; dihydrolipoyl dehydrogenase: lpdA; glycine cleavage system T protein (aminomethyltransferase): gcvT; glycine cleavage system H protein: gcvH (CPter91_2614).

## Serine biosynthesis, glycerate-3P => serine (module M00020, complete in this genome)
Step 1: 3-Phospho-D-glycerate => 3-Phosphonooxypyruvate. 3-Phospho-D-glycerate + NAD+ <=> 3-Phosphonooxypyruvate + NADH + H+ (R01513, EC 1.1.1.95). Catalysed by D-3-phosphoglycerate dehydrogenase / 2-oxoglutarate reductase: CPter91_0426, CPter91_5509.
Step 2: 3-Phosphonooxypyruvate => O-Phospho-L-serine. O-Phospho-L-serine + 2-Oxoglutarate <=> 3-Phosphonooxypyruvate + L-Glutamate (R04173, EC 2.6.1.52). Catalysed by phosphoserine aminotransferase: serC (CPter91_4601).
Step 3: O-Phospho-L-serine => L-Serine. O-Phospho-L-serine + H2O <=> L-Serine + Orthophosphate (R00582, EC 3.1.3.3). Catalysed by phosphoserine phosphatase: serB (CPter91_2327).

## Reductive pentose phosphate cycle (Calvin cycle) (module M00165, partly present)
Step 1: CO2 + D-Ribulose 1,5-bisphosphate => 3-Phospho-D-glycerate. Reaction R00024. No gene is listed for this step.
Step 2: 3-Phospho-D-glycerate <=> 3-Phospho-D-glyceroyl phosphate. Reaction R01512 (CPter91_4646), as in step 7 of module M00001.
Step 3: 3-Phospho-D-glyceroyl phosphate <=> D-Glyceraldehyde 3-phosphate. Reaction R01061 (gap), as in step 6 of module M00001.
Step 4: D-Glyceraldehyde 3-phosphate <=> Glycerone phosphate. Reaction R01015 (tpiA), as in step 5 of module M00001.
Step 5: D-Glyceraldehyde 3-phosphate + Glycerone phosphate <=> D-Fructose 1,6-bisphosphate. Reaction R01068 (fbab, fba), as in step 4 of module M00001.
Step 6: D-Fructose 1,6-bisphosphate => D-Fructose 6-phosphate. D-Fructose 1,6-bisphosphate + H2O <=> D-Fructose 6-phosphate + Orthophosphate (R00762, EC 3.1.3.11). Catalysed by fructose-1,6-bisphosphatase I: CPter91_1162.
Step 7: D-Fructose 6-phosphate + D-Glyceraldehyde 3-phosphate <=> D-Erythrose 4-phosphate + D-Xylulose 5-phosphate. Reaction R01067 (tkt), as in step 8 of module M00004.
Step 8: D-Erythrose 4-phosphate + Glycerone phosphate => Sedoheptulose 1,7-bisphosphate. Sedoheptulose 1,7-bisphosphate <=> Glycerone phosphate + D-Erythrose 4-phosphate (R01829, EC 4.1.2.13). Catalysed by fructose-bisphosphate aldolase, class I: fbab; fructose-bisphosphate aldolase, class II: fba.
Step 9: From the product of step 7: D-Erythrose 4-phosphate + D-Fructose 6-phosphate <=> Sedoheptulose 7-phosphate + D-Glyceraldehyde 3-phosphate. Reaction R08575 (tal), as in step 7 of module M00004.
Step 10: From the product of step 8: Sedoheptulose 1,7-bisphosphate => Sedoheptulose 7-phosphate. Reaction R01845. No gene is listed for this step.
Step 11: Sedoheptulose 7-phosphate + D-Glyceraldehyde 3-phosphate <=> D-Ribose 5-phosphate + D-Xylulose 5-phosphate. Reaction R01641 (tkt), as in step 6 of module M00004.
Step 12: D-Ribose 5-phosphate <=> D-Ribulose 5-phosphate. Reaction R01056 (rpiA), as in step 5 of module M00004.
Step 13: From the product of step 11: D-Xylulose 5-phosphate <=> D-Ribulose 5-phosphate. Reaction R01529 (rpe), as in step 4 of module M00004.
Step 14: D-Ribulose 5-phosphate => D-Ribulose 1,5-bisphosphate. Reaction R01523. No gene is listed for this step.

## Formaldehyde assimilation, serine pathway (module M00346, partly present)
Step 1: Glycine => L-Serine. 5,10-Methylenetetrahydrofolate + Glycine + H2O <=> Tetrahydrofolate + L-Serine (R00945, EC 2.1.2.1). Catalysed by glycine hydroxymethyltransferase: glyA2 (CPter91_1406), CPter91_3718, CPter91_4152.
Step 2: L-Serine => Hydroxypyruvate. L-Serine + Glyoxylate <=> Hydroxypyruvate + Glycine (R00588, EC 2.6.1.45). Catalysed by alanine-glyoxylate transaminase / serine-glyoxylate transaminase / serine-pyruvate transaminase: CPter91_0046.
Step 3: Hydroxypyruvate => D-Glycerate. Reaction R01388. No gene is listed for this step.
Step 4: D-Glycerate => 2-Phospho-D-glycerate. D-Glycerate + ATP <=> 2-Phospho-D-glycerate + ADP (R08572, EC 2.7.1.165). Catalysed by glycerate 2-kinase: CPter91_4284.
Step 5: 2-Phospho-D-glycerate <=> Phosphoenolpyruvate. Reaction R00658 (eno), as in step 9 of module M00001.
Step 6: Phosphoenolpyruvate => Oxaloacetate. Orthophosphate + Oxaloacetate <=> H2O + Phosphoenolpyruvate + CO2 (R00345, EC 4.1.1.31). Catalysed by phosphoenolpyruvate carboxylase: CPter91_3567.
Step 7: Oxaloacetate <=> (S)-Malate. Reaction R00342 (mdh), as in step 10 of module M00009.
Step 8: (S)-Malate => L-Malyl-CoA. Reaction R01256. No gene is listed for this step.
Step 9: L-Malyl-CoA <=> Glyoxylate. Reaction R00473. No gene is listed for this step.
Step 10: Glyoxylate => Glycine. Reaction R00588 (CPter91_0046), as in step 2 of module M00346.

## Photorespiration (module M00532, partly present)
Step 1: D-Ribulose 1,5-bisphosphate => 2-Phosphoglycolate + 3-Phospho-D-glycerate. Reaction R03140. No gene is listed for this step.
Step 2: 2-Phosphoglycolate => Glycolate. Reaction R01334. No gene is listed for this step.
Step 3: Glycolate + Oxygen => Glyoxylate + Hydrogen peroxide. Reaction R00475. No gene is listed for this step.
Step 4: Hydrogen peroxide => Oxygen. 2 Hydrogen peroxide <=> Oxygen + 2 H2O (R00009, EC 1.11.1.6). Catalysed by catalase: CPter91_2867.
Step 5: From the product of step 3: Glyoxylate + L-Glutamate => 2-Oxoglutarate + Glycine. Glycine + 2-Oxoglutarate <=> Glyoxylate + L-Glutamate (R00372, EC 2.6.1.44). Catalysed by alanine-glyoxylate transaminase / serine-glyoxylate transaminase / serine-pyruvate transaminase: CPter91_0046.
  Alternative to step 5: Glyoxylate => Glycine. L-Alanine + Glyoxylate <=> Pyruvate + Glycine (R00369, EC 2.6.1.44). Catalysed by alanine-glyoxylate transaminase / serine-glyoxylate transaminase / serine-pyruvate transaminase: CPter91_0046.
Step 6: Glycine => L-Serine. Reaction R00945 (glyA2, CPter91_3718, CPter91_4152), as in step 1 of module M00346.
Step 7: L-Serine + Glyoxylate => Hydroxypyruvate + Glycine. Reaction R00588 (CPter91_0046), as in step 2 of module M00346.
Step 8: Hydroxypyruvate => D-Glycerate. Reaction R01388 or R01392. No gene is listed for this step.
Step 9: D-Glycerate => 3-Phospho-D-glycerate. Reaction R01514. No gene is listed for this step.
Step 10: From the product of step 7: Glycine => Ammonia. Reaction R01221 (gcvP, lpdA, gcvT, gcvH), as in step 4 of module M00621.

## Further reactions
  Acetyl-CoA => Malonyl-CoA. ATP + Acetyl-CoA + HCO3- <=> ADP + Orthophosphate + Malonyl-CoA (R00742, EC 6.4.1.2). Catalysed by acetyl-CoA carboxylase, biotin carboxylase subunit: accC (CPter91_0901); acetyl-CoA carboxylase carboxyl transferase subunit alpha: accA (CPter91_3048); acetyl-CoA carboxylase carboxyl transferase subunit beta: accD (CPter91_2441); acetyl-CoA carboxylase biotin carboxyl carrier protein: accB (CPter91_0903).
  3-Hydroxypropionyl-CoA => Propenoyl-CoA. 3-Hydroxypropionyl-CoA <=> Propenoyl-CoA + H2O (R03045, EC 4.2.1.17). Catalysed by 3-hydroxyacyl-CoA dehydrogenase / enoyl-CoA hydratase / 3-hydroxybutyryl-CoA epimerase: CPter91_3867.
  Crotonoyl-CoA <=> (S)-3-Hydroxybutanoyl-CoA. (S)-3-Hydroxybutanoyl-CoA <=> Crotonoyl-CoA + H2O (R03026, EC 4.2.1.17). Catalysed by 3-hydroxyacyl-CoA dehydrogenase / enoyl-CoA hydratase / 3-hydroxybutyryl-CoA epimerase: CPter91_3867.
  (S)-3-Hydroxybutanoyl-CoA <=> Acetoacetyl-CoA. (S)-3-Hydroxybutanoyl-CoA + NAD+ <=> Acetoacetyl-CoA + NADH + H+ (R01975, EC 1.1.1.35). Catalysed by 3-hydroxyacyl-CoA dehydrogenase / enoyl-CoA hydratase / 3-hydroxybutyryl-CoA epimerase: CPter91_3867; 3-hydroxyacyl-CoA dehydrogenase: CPter91_0615.
  Acetoacetyl-CoA <=> Acetyl-CoA. 2 Acetyl-CoA <=> CoA + Acetoacetyl-CoA (R00238, EC 2.3.1.9). Catalysed by acetyl-CoA C-acetyltransferase: CPter91_0566, CPter91_3866, CPter91_5341.
  Pyruvate => Phosphoenolpyruvate. ATP + Pyruvate + H2O <=> AMP + Phosphoenolpyruvate + Orthophosphate (R00199, EC 2.7.9.2). Catalysed by pyruvate, water dikinase: ppsA (CPter91_3675).
  Acetoacetyl-CoA <=> (R)-3-Hydroxybutanoyl-CoA. (R)-3-Hydroxybutanoyl-CoA + NADP+ <=> Acetoacetyl-CoA + NADPH + H+ (R01977, EC 1.1.1.36). Catalysed by acetoacetyl-CoA reductase: phbB-1 (CPter91_2318).
  CO2 <=> Formylmethanofuran. Formylmethanofuran + 2 Oxidized ferredoxin + H2O <=> Methanofuran + 2 Reduced ferredoxin + CO2 + 2 H+ (R03015, EC 1.2.7.12). Catalysed by 4Fe-4S ferredoxin: CPter91_4139.
  Acetate => Acetyl-CoA. ATP + Acetate + CoA <=> AMP + Diphosphate + Acetyl-CoA (R00235, EC 6.2.1.1). Catalysed by acetyl-CoA synthetase: CPter91_1450, acs (CPter91_4119).
  10-Formyltetrahydrofolate => 5,10-Methenyltetrahydrofolate. 5,10-Methenyltetrahydrofolate + H2O <=> 10-Formyltetrahydrofolate + H+ (R01655, EC 3.5.4.9). Catalysed by methylenetetrahydrofolate dehydrogenase (NADP+) / methenyltetrahydrofolate cyclohydrolase: CPter91_1064, CPter91_3428.
  5,10-Methenyltetrahydrofolate => 5,10-Methylenetetrahydrofolate. 5,10-Methylenetetrahydrofolate + NADP+ <=> 5,10-Methenyltetrahydrofolate + NADPH (R01220, EC 1.5.1.5). Catalysed by methylenetetrahydrofolate dehydrogenase (NADP+) / methenyltetrahydrofolate cyclohydrolase: CPter91_1064, CPter91_3428.
  5,10-Methylenetetrahydrofolate => 5-Methyltetrahydrofolate. 5-Methyltetrahydrofolate + NAD+ <=> 5,10-Methylenetetrahydrofolate + NADH + H+ (R07168, EC 1.5.1.54). Catalysed by methylenetetrahydrofolate reductase (NADH): CPter91_0364, metF (CPter91_5012).
  3-Oxopropanoate => Acetyl-CoA. 3-Oxopropanoate + CoA + NAD+ <=> Acetyl-CoA + CO2 + NADH + H+ (R00705, EC 1.2.1.18, 1.2.1.27). Catalysed by malonate-semialdehyde dehydrogenase (acetylating) / methylmalonate-semialdehyde dehydrogenase: mmsA (CPter91_1822), mmsA (CPter91_5483).
  3-Oxopropanoate => Acetyl-CoA. 3-Oxopropanoate + CoA + NADP+ <=> Acetyl-CoA + CO2 + NADPH + H+ (R00706, EC 1.2.1.18). Catalysed by malonate-semialdehyde dehydrogenase (acetylating) / methylmalonate-semialdehyde dehydrogenase: mmsA.
  2-Dehydro-3-deoxy-D-gluconate => 2-Dehydro-3-deoxy-6-phospho-D-gluconate. ATP + 2-Dehydro-3-deoxy-D-gluconate <=> ADP + 2-Dehydro-3-deoxy-6-phospho-D-gluconate (R01541, EC 2.7.1.45). Catalysed by 2-dehydro-3-deoxygluconokinase: CPter91_3075, CPter91_3766.
  (S)-Malate <=> Pyruvate + CO2. (S)-Malate + NADP+ <=> Pyruvate + CO2 + NADPH + H+ (R00216, EC 1.1.1.40). Catalysed by malate dehydrogenase (oxaloacetate-decarboxylating)(NADP+): CPter91_0989, CPter91_1440.
  L-Serine => O-Acetyl-L-serine. L-Serine + Acetyl-CoA <=> O-Acetyl-L-serine + CoA (R00586, EC 2.3.1.30). Catalysed by serine O-acetyltransferase: cysE (CPter91_3055).
  D-Ribose 5-phosphate <=> 5-Phospho-alpha-D-ribose 1-diphosphate. ATP + D-Ribose 5-phosphate <=> AMP + 5-Phospho-alpha-D-ribose 1-diphosphate (R01049, EC 2.7.6.1). Catalysed by ribose-phosphate pyrophosphokinase: prs (CPter91_0720), CPter91_2840.
  2-Oxoglutarate <=> L-Glutamate. L-Glutamate + NADP+ + H2O <=> 2-Oxoglutarate + Ammonia + NADPH + H+ (R00248, EC 1.4.1.3). Catalysed by glutamate dehydrogenase (NAD(P)+): CPter91_4959.
  Pyruvate => Acetyl-CoA. Pyruvate + CoA + NAD+ <=> Acetyl-CoA + CO2 + NADH + H+ (R00209, EC 1.2.1.104). Catalysed by pyruvate dehydrogenase E1 component: aceE (CPter91_4386); dihydrolipoyl dehydrogenase: lpdA; pyruvate dehydrogenase E2 component (dihydrolipoyllysine-residue acetyltransferase): aceF (CPter91_4385).
  Crotonoyl-CoA => Butanoyl-CoA. Butanoyl-CoA + NAD+ <=> Crotonoyl-CoA + NADH + H+ (R01171, EC 1.3.1.44). Catalysed by enoyl-[acyl-carrier protein] reductase / trans-2-enoyl-CoA reductase (NAD+): CPter91_1940.
  2-Oxoglutarate => Succinyl-CoA. 2-Oxoglutarate + CoA + NAD+ <=> Succinyl-CoA + CO2 + NADH + H+ (R08549, EC 1.2.1.105). Catalysed by 2-oxoglutarate dehydrogenase E1 component: sucA; dihydrolipoyl dehydrogenase: lpdA; 2-oxoglutarate dehydrogenase E2 component (dihydrolipoamide succinyltransferase): sucB.
  alpha-D-Glucose 6-phosphate <=> beta-D-Fructose 6-phosphate (R02740, EC 5.3.1.9). Catalysed by glucose-6-phosphate isomerase: CPter91_3521.
  L-Serine => Ammonia + Pyruvate. L-Serine <=> Pyruvate + Ammonia (R00220, EC 4.3.1.17, 4.3.1.19). Catalysed by L-serine dehydratase: CPter91_1434; threonine dehydratase: ilvA (CPter91_0735); L-serine/L-threonine ammonia-lyase: CPter91_5343.
  Formylmethanofuran => Formate. Formylmethanofuran + H2O <=> Formate + Methanofuran (R08060, EC 1.2.7.12). Catalysed by 4Fe-4S ferredoxin: CPter91_4139.
  Formate => CO2. Formate + NAD+ <=> H+ + CO2 + NADH (R00519, EC 1.17.1.9). Catalysed by formate dehydrogenase major subunit: CPter91_0960, CPter91_0961, CPter91_1041; formate dehydrogenase iron-sulfur subunit: fdxH (CPter91_0959), CPter91_1040; formate dehydrogenase subunit delta: CPter91_1043; formate dehydrogenase subunit gamma: CPter91_0958, CPter91_1039.
  Dimethylamine => Methylamine. Dimethylamine + H2O + Electron-transferring flavoprotein <=> Methylamine + Formaldehyde + Reduced electron-transferring flavoprotein (R01588, EC 1.5.8.1). Catalysed by dimethylamine/trimethylamine dehydrogenase: tmd (CPter91_1920).
  Trimethylamine => Dimethylamine. Trimethylamine + H2O + Electron-transferring flavoprotein <=> Dimethylamine + Formaldehyde + Reduced electron-transferring flavoprotein (R02511, EC 1.5.8.2). Catalysed by dimethylamine/trimethylamine dehydrogenase: tmd.
  D-Gluconic acid => 6-Phospho-D-gluconate. ATP + D-Gluconic acid <=> ADP + 6-Phospho-D-gluconate (R01737, EC 2.7.1.12). Catalysed by gluconokinase: gntK (CPter91_5502).
  Formaldehyde => Formate. S-Formylglutathione + H2O <=> Formate + Glutathione (R00527, EC 3.1.2.12). Catalysed by S-formylglutathione hydrolase: fghA (CPter91_3156).
  Formaldehyde => Formate. Formaldehyde + NAD+ + H2O <=> Formate + NADH + H+ (R00604, EC 1.2.1.46). Catalysed by glutathione-independent formaldehyde dehydrogenase: fdhA (CPter91_1430).
  Formaldehyde => Formate. S-(Hydroxymethyl)glutathione + NAD+ <=> S-Formylglutathione + NADH + H+ (R06983, EC 1.1.1.284). Catalysed by S-(hydroxymethyl)glutathione dehydrogenase / alcohol dehydrogenase: CPter91_3157.
  D-Glucono-1,5-lactone => D-Gluconic acid. D-Glucono-1,5-lactone + H2O <=> D-Gluconic acid (R01519, EC 3.1.1.17). Catalysed by gluconolactonase: CPter91_0445.

## Modules complete in this genome
  Serine biosynthesis, glycerate-3P => serine (M00020)
  Citrate cycle, first carbon oxidation, oxaloacetate => 2-oxoglutarate (M00010)
  Citrate cycle, second carbon oxidation, 2-oxoglutarate => oxaloacetate (M00011)
  Glyoxylate cycle (M00012)
  Glycolysis, core module involving three-carbon compounds (M00002)
  Pentose phosphate pathway (Pentose phosphate cycle) (M00004)
  PRPP biosynthesis, ribose-5P => PRPP (M00005)
  Pentose phosphate pathway, oxidative phase, glucose-6P => ribulose-5P (M00006)
  Glycolysis (Embden-Meyerhof pathway), glucose => pyruvate (M00001)
  Pentose phosphate pathway, non-oxidative phase, fructose-6P => ribose-5P (M00007)
  Entner-Doudoroff pathway, glucose-6P => glyceraldehyde-3P + pyruvate (M00008)
  Citrate cycle (TCA cycle, Krebs cycle) (M00009)
  Glycine cleavage system (M00621)
  CAM (Crassulacean acid metabolism), dark (M00168)
  Pyruvate oxidation, pyruvate => acetyl-CoA (M00307)
  Methylcitrate cycle (M00982)
